Exopolysaccharide biosynthesis - Elizabethkingia anophelis FMS-007
KEGG pathway emn00543
Organism: Elizabethkingia anophelis FMS-007 (Prokaryotes > Bacteria > Bacteroidota > Elizabethkingia)
The steps and any description are KEGG's general ones. This genome's genes are matched to them by orthology.
Class: Metabolism > Glycan biosynthesis and metabolism

[Genes]
  M876_13840: hypothetical protein [K02851; EC 2.7.8.33, 2.7.8.35]
  M876_10105: alginate O-acetyltransferase [K19294]
  M876_13455: serine O-acetyltransferase [K00640; EC 2.3.1.30]
  M876_13815: serine O-acetyltransferase [K00640; EC 2.3.1.30]
  M876_13795: hypothetical protein [K16568]
